Biosynthesis of secondary metabolites - Numenius arquata (Eurasian curlew) (part 2 of 2)
KEGG pathway narq01110
Organism: Numenius arquata (Eurasian curlew) (Eukaryotes > Animals > Birds > other Neoaves)
Genes are placed on KEGG's reference pathway by orthology. The organism may not use every step.
Only part of this genome's gene assignments is listed here.

Further reactions
* 1,2-Diacyl-sn-glycerol <=> Phosphatidate. Phosphatidate + H2O <=> 1,2-Diacyl-sn-glycerol + Orthophosphate (R02239, EC 3.1.3.4). Catalysed by phospholipid phosphatase: PLPP3 (141467253), PLPP2 (141475366), PLPP1 (141477534); phosphatidate phosphatase LPIN: LPIN2 (141463665), LPIN1 (141468853), LPIN3 (141470688); diacylglycerol diphosphate phosphatase / phosphatidate phosphatase: PLPP4 (141472151), PLPP5 (141475722).
* Phosphatidylserine <=> Phosphatidylethanolamine. Phosphatidylserine <=> Phosphatidylethanolamine + CO2 (R02055, EC 4.1.1.65). Catalysed by phosphatidylserine decarboxylase: PISD (141472323).
* Phosphatidylethanolamine <=> Phosphatidate. Phosphatidylethanolamine + H2O <=> Ethanolamine + Phosphatidate (R02051, EC 3.1.4.4). Catalysed by phospholipase D1/2: PLD1 (141468849); phospholipase D3/4: PLD3 (141478274).
* Phosphatidylcholine <=> Phosphatidate. Phosphatidylcholine + H2O <=> Phosphatidate + Choline (R01310, EC 3.1.4.4). Catalysed by phospholipase D1/2: PLD1; phospholipase D3/4: PLD3.
* Phosphatidate <=> 1-Acyl-sn-glycerol 3-phosphate. Phosphatidate + CoA <=> 1-Acyl-sn-glycerol 3-phosphate + Acyl-CoA (R02241, EC 2.3.1.51). Catalysed by lysophosphatidate acyltransferase: AGPAT2 (141473479); lysocardiolipin and lysophospholipid acyltransferase: LCLAT1 (141479444); lysophospholipid acyltransferase 1/2: MBOAT2 (141468420); lysophosphatidic acid acyltransferase / lysophosphatidylinositol acyltransferase: AGPAT3 (141465380), AGPAT4 (141479108); lysophosphatidiate acyltransferase: AGPAT5 (141468419).
* 1,2-Diacyl-sn-glycerol <=> Phosphatidate. ATP + 1,2-Diacyl-sn-glycerol <=> ADP + Phosphatidate (R02240, EC 2.7.1.107). Catalysed by diacylglycerol kinase (ATP): DGKI (141462647), DGKK (141464280), DGKZ (141465188), DGKB (141466877), DGKH (141468538), 141468821, DGKD (141468850), DGKE (141472942), DGKQ (141477405).
* Links Triacylglycerol and 1,2-Diacyl-sn-glycerol. Triacylglycerol + CoA <=> 1,2-Diacyl-sn-glycerol + Acyl-CoA (R02251, EC 2.3.1.20). Catalysed by diacylglycerol O-acyltransferase 2: 141464481, DGAT2 (141473214).
* Phosphatidylcholine <=> (9Z,12Z,15Z)-Octadecatrienoic acid. Phosphatidylcholine + H2O <=> 1-Acyl-sn-glycero-3-phosphocholine + (9Z,12Z,15Z)-Octadecatrienoic acid (R07859, EC 3.1.1.4). Catalysed by secretory phospholipase A2: PLA2G12A (141464614), PLA2G12B (141469532), PLA2G1B (141472580), PLA2G3 (141472632), 141474043, 141474071, 141474648; phospholipase B1, membrane-associated: PLB1 (141479614); cytosolic phospholipase A2: 141465229, 141465230, 141465529, PLA2G4A (141467621); calcium-independent phospholipase A2: PLA2G6 (141479335).
* Phosphatidylethanolamine <=> 1,2-Diacyl-sn-glycerol. Phosphatidylethanolamine + H2O <=> 1,2-Diacyl-sn-glycerol + Ethanolamine phosphate (R02052, EC 3.1.4.62). Catalysed by sphingomyelin synthase / ceramide phosphoethanolamine synthase / phosphatidylethanolamine phospholipase C: SGMS2 (141464829), SGMS1 (141469274); ceramide phosphoethanolamine synthase / phosphatidylethanolamine phospholipase C: SAMD8 (141469411).
* Phosphatidylethanolamine <=> Phosphatidyl-N-methylethanolamine. S-Adenosyl-L-methionine + Phosphatidylethanolamine <=> S-Adenosyl-L-homocysteine + Phosphatidyl-N-methylethanolamine (R02056, EC 2.1.1.17). Catalysed by phosphatidylethanolamine/phosphatidyl-N-methylethanolamine N-methyltransferase: PEMT (141471882).
* Phosphatidyl-N-methylethanolamine <=> Phosphatidyl-N-dimethylethanolamine. S-Adenosyl-L-methionine + Phosphatidyl-N-methylethanolamine <=> S-Adenosyl-L-homocysteine + Phosphatidyl-N-dimethylethanolamine (R03424, EC 2.1.1.71). Catalysed by phosphatidylethanolamine/phosphatidyl-N-methylethanolamine N-methyltransferase: PEMT.
* Phosphatidyl-N-dimethylethanolamine <=> Phosphatidylcholine. S-Adenosyl-L-methionine + Phosphatidyl-N-dimethylethanolamine <=> S-Adenosyl-L-homocysteine + Phosphatidylcholine (R01320, EC 2.1.1.71). Catalysed by phosphatidylethanolamine/phosphatidyl-N-methylethanolamine N-methyltransferase: PEMT.
* Phosphatidylethanolamine <=> 1,2-Diacyl-sn-glycerol. CDP-ethanolamine + 1,2-Diacyl-sn-glycerol <=> CMP + Phosphatidylethanolamine (R02057, EC 2.7.8.1). Catalysed by ethanolaminephosphotransferase: 141463800, SELENOI (141468800); choline/ethanolamine phosphotransferase: CEPT1 (141475247).
* Phosphatidylserine <=> Phosphatidylethanolamine. Phosphatidylethanolamine + L-Serine <=> Phosphatidylserine + Ethanolamine (R07376, EC 2.7.8.29). Catalysed by phosphatidylserine synthase 2: PTDSS2 (141465727).
* ADP <=> ATP. ATP + NDP <=> ADP + Nucleoside triphosphate (R00331, EC 2.7.4.6). Catalysed by nucleoside-diphosphate kinase: NME6 (141462673), NME4 (141471777), NME3 (141471778), NME7 (141471831), 141473017, 141473018.
* L-Ornithine <=> L-Glutamate 5-semialdehyde. L-Ornithine + 2-Oxoglutarate <=> L-Glutamate 5-semialdehyde + L-Glutamate (R00667, EC 2.6.1.13). Catalysed by ornithine--oxo-acid transaminase: OAT (141472305).
* L-Glutamate 5-semialdehyde <=> L-Glutamyl 5-phosphate. L-Glutamate 5-semialdehyde + Orthophosphate + NADP+ <=> L-Glutamyl 5-phosphate + NADPH + H+ (R03313, EC 1.2.1.41). Catalysed by delta-1-pyrroline-5-carboxylate synthetase: ALDH18A1.
* L-Ornithine <=> Putrescine. L-Ornithine <=> Putrescine + CO2 (R00670, EC 4.1.1.17). Catalysed by ornithine decarboxylase: ODC1 (141468112).
* sn-Glycerol 3-phosphate <=> Glycerone phosphate. sn-Glycerol 3-phosphate + NAD+ <=> Glycerone phosphate + NADH + H+ (R00842, EC 1.1.1.8). Catalysed by glycerol-3-phosphate dehydrogenase (NAD+): 141462822, GPD1L (141466509), GPD1 (141476207).
* sn-Glycerol 3-phosphate <=> Glycerone phosphate. sn-Glycerol 3-phosphate + FAD <=> Glycerone phosphate + FADH2 (R00848, EC 1.1.5.3). Catalysed by glycerol-3-phosphate dehydrogenase: GPD2 (141462792).
* sn-Glycerol 3-phosphate <=> 1-Acyl-sn-glycerol 3-phosphate. sn-Glycerol 3-phosphate + Acyl-CoA <=> 1-Acyl-sn-glycerol 3-phosphate + CoA (R00851, EC 2.3.1.15). Catalysed by glycerol-3-phosphate O-acyltransferase 1/2: GPAM (141472276).
* 3,4-Dihydroxy-5-polyprenylbenzoate <=> 3-Methoxy-4-hydroxy-5-polyprenylbenzoate. 3,4-Dihydroxy-5-polyprenylbenzoate + S-Adenosyl-L-methionine <=> 3-Methoxy-4-hydroxy-5-polyprenylbenzoate + S-Adenosyl-L-homocysteine (R08771, EC 2.1.1.114). Catalysed by polyprenyldihydroxybenzoate methyltransferase / 3-demethylubiquinol 3-O-methyltransferase: COQ3 (141466544).
* 3-Methoxy-4-hydroxy-5-polyprenylbenzoate <=> 2-Polyprenyl-6-methoxyphenol. 3-Methoxy-4-hydroxy-5-polyprenylbenzoate <=> 2-Polyprenyl-6-methoxyphenol + CO2 (R08772, EC 4.1.1.130). Catalysed by 4-hydroxy-3-methoxy-5-polyprenylbenzoate decarboxylase: COQ4 (141473504).
* 2-Polyprenyl-6-methoxy-1,4-benzoquinone <=> 2-Polyprenyl-3-methyl-6-methoxy-1,4-benzoquinone. 2-Polyprenyl-6-methoxy-1,4-benzoquinone + S-Adenosyl-L-methionine <=> 2-Polyprenyl-3-methyl-6-methoxy-1,4-benzoquinone + S-Adenosyl-L-homocysteine (R08774). Catalysed by 2-methoxy-6-polyprenyl-1,4-benzoquinol methylase: COQ5.
* 2-Polyprenyl-3-methyl-5-hydroxy-6-methoxy-1,4-benzoquinone <=> Ubiquinone. 2-Polyprenyl-3-methyl-5-hydroxy-6-methoxy-1,4-benzoquinone + S-Adenosyl-L-methionine <=> Ubiquinone + S-Adenosyl-L-homocysteine (R08781, EC 2.1.1.64). Catalysed by polyprenyldihydroxybenzoate methyltransferase / 3-demethylubiquinol 3-O-methyltransferase: COQ3.
* 2-Polyprenyl-3-methyl-6-methoxy-1,4-benzoquinone <=> 2-Polyprenyl-3-methyl-5-hydroxy-6-methoxy-1,4-benzoquinone. 2-Polyprenyl-3-methyl-6-methoxy-1,4-benzoquinone + NADH + Oxygen <=> 2-Polyprenyl-3-methyl-5-hydroxy-6-methoxy-1,4-benzoquinone + NAD+ + H2O (R13408, EC 1.14.13.253). Catalysed by 3-demethoxyubiquinone 3-hydroxylase (NADH): COQ7 (141471705).
* D-Fructose 6-phosphate <=> D-Fructose 1,6-bisphosphate. ATP + D-Fructose 6-phosphate <=> ADP + D-Fructose 1,6-bisphosphate (R00756, EC 2.7.1.11). Catalysed by 6-phosphofructokinase 1: PFKL (141468746), PFKP (141471038).
* D-Fructose 1,6-bisphosphate <=> Glycerone phosphate + D-Glyceraldehyde 3-phosphate (R01068, EC 4.1.2.13). Catalysed by fructose-bisphosphate aldolase, class I: ALDOC (141473219), ALDOB (141476999), 141478767.
* D-Glyceraldehyde 3-phosphate <=> Glycerone phosphate (R01015, EC 5.3.1.1). Catalysed by triosephosphate isomerase (TIM): TPI1 (141472209).
* D-Glyceraldehyde 3-phosphate <=> 3-Phospho-D-glyceroyl phosphate. D-Glyceraldehyde 3-phosphate + Orthophosphate + NAD+ <=> 3-Phospho-D-glyceroyl phosphate + NADH + H+ (R01061, EC 1.2.1.12). Catalysed by glyceraldehyde 3-phosphate dehydrogenase (phosphorylating): GAPDH (141471142).
* D-Glyceraldehyde 3-phosphate + D-Fructose 6-phosphate <=> D-Erythrose 4-phosphate + D-Xylulose 5-phosphate. D-Fructose 6-phosphate + D-Glyceraldehyde 3-phosphate <=> D-Erythrose 4-phosphate + D-Xylulose 5-phosphate (R01067, EC 2.2.1.1). Catalysed by transketolase: TKT (141467004).
* D-Glyceraldehyde 3-phosphate + Sedoheptulose 7-phosphate <=> D-Xylulose 5-phosphate + D-Ribose 5-phosphate. Sedoheptulose 7-phosphate + D-Glyceraldehyde 3-phosphate <=> D-Ribose 5-phosphate + D-Xylulose 5-phosphate (R01641, EC 2.2.1.1). Catalysed by transketolase: TKT.
* D-Ribose 5-phosphate <=> 5-Phospho-alpha-D-ribose 1-diphosphate. ATP + D-Ribose 5-phosphate <=> AMP + 5-Phospho-alpha-D-ribose 1-diphosphate (R01049, EC 2.7.6.1). Catalysed by ribose-phosphate pyrophosphokinase: PRPS1 (141464263), PRPS2 (141478994).
* D-Ribose 5-phosphate <=> D-Ribulose 5-phosphate (R01056, EC 5.3.1.6). Catalysed by ribose 5-phosphate isomerase A: RPIA (141464796).
* D-Glyceraldehyde 3-phosphate + Sedoheptulose 7-phosphate <=> D-Erythrose 4-phosphate + D-Fructose 6-phosphate. Sedoheptulose 7-phosphate + D-Glyceraldehyde 3-phosphate <=> D-Erythrose 4-phosphate + D-Fructose 6-phosphate (R08575, EC 2.2.1.2). Catalysed by transaldolase: TALDO1 (141465611).
* D-Fructose 6-phosphate <=> D-Fructose 1,6-bisphosphate. D-Fructose 1,6-bisphosphate + H2O <=> D-Fructose 6-phosphate + Orthophosphate (R00762, EC 3.1.3.11). Catalysed by fructose-1,6-bisphosphatase I: 141476929.
* L-2-Aminoadipate <=> 2-Oxoadipate. L-2-Aminoadipate + 2-Oxoglutarate <=> 2-Oxoadipate + L-Glutamate (R01939, EC 2.6.1.39). Catalysed by kynurenine/2-aminoadipate aminotransferase: AADAT (141464509).
* 2-Oxoadipate <=> Glutaryl-CoA. 2-Oxoadipate + CoA + NAD+ <=> Glutaryl-CoA + CO2 + NADH + H+ (R01933, EC 1.2.1.-). Catalysed by dihydrolipoyl dehydrogenase: DLD; 2-oxoglutarate dehydrogenase E2 component (dihydrolipoamide succinyltransferase): DLST; 2-oxoadipate dehydrogenase E1 component: DHTKD1 (141475825).
* Glutaryl-CoA <=> Crotonoyl-CoA. Glutaryl-CoA + Electron-transferring flavoprotein <=> Crotonoyl-CoA + Reduced electron-transferring flavoprotein + CO2 (R02488, EC 1.3.8.6). Catalysed by glutaryl-CoA dehydrogenase: GCDH (141478930).
* L-2-Aminoadipate 6-semialdehyde <=> N6-(L-1,3-Dicarboxypropyl)-L-lysine. N6-(L-1,3-Dicarboxypropyl)-L-lysine + NAD+ + H2O <=> L-Glutamate + L-2-Aminoadipate 6-semialdehyde + NADH + H+ (R02313, EC 1.5.1.9). Catalysed by alpha-aminoadipic semialdehyde synthase: AASS (141479039).
* N6-(L-1,3-Dicarboxypropyl)-L-lysine <=> L-Lysine. N6-(L-1,3-Dicarboxypropyl)-L-lysine + NADP+ + H2O <=> L-Lysine + 2-Oxoglutarate + NADPH + H+ (R00716, EC 1.5.1.8). Catalysed by alpha-aminoadipic semialdehyde synthase: AASS.
* L-2-Aminoadipate <=> L-2-Aminoadipate 6-semialdehyde. L-2-Aminoadipate 6-semialdehyde + NAD+ + H2O <=> L-2-Aminoadipate + NADH + H+ (R03102, EC 1.2.1.31). Catalysed by aldehyde dehydrogenase family 7 member A1: ALDH7A1.
* L-2-Aminoadipate <=> L-2-Aminoadipate 6-semialdehyde. L-2-Aminoadipate 6-semialdehyde + NADP+ + H2O <=> L-2-Aminoadipate + NADPH + H+ (R03103, EC 1.2.1.31). Catalysed by aldehyde dehydrogenase family 7 member A1: ALDH7A1.
* Cephalosporin C <=> (7R)-7-(5-Carboxy-5-oxopentanoyl)aminocephalosporinate. Cephalosporin C + H2O + Oxygen <=> (7R)-7-(5-Carboxy-5-oxopentanoyl)aminocephalosporinate + Ammonia + Hydrogen peroxide (R07400, EC 1.4.3.3). Catalysed by D-amino-acid oxidase: DAO (141472496).
* S-Adenosyl-L-methionine <=> S-Adenosylmethioninamine. S-Adenosyl-L-methionine + H+ <=> S-Adenosylmethioninamine + CO2 (R00178, EC 4.1.1.50). Catalysed by S-adenosylmethionine decarboxylase: AMD1 (141466481).
* L-Arginine <=> Urea + L-Ornithine. L-Arginine + H2O <=> L-Ornithine + Urea (R00551, EC 3.5.3.1). Catalysed by arginase: ARG2 (141465282).
* L-Arginine <=> L-Citrulline. 2 L-Arginine + 4 Oxygen + 3 NADPH + 3 H+ <=> 2 Nitric oxide + 2 L-Citrulline + 3 NADP+ + 4 H2O (R00557, EC 1.14.13.39). Catalysed by nitric-oxide synthase, brain: NOS1 (141472603); nitric-oxide synthase, inducible: NOS2 (141473429).
* L-Arginine <=> Agmatine. L-Arginine <=> Agmatine + CO2 (R00566, EC 4.1.1.19). Catalysed by arginine decarboxylase: AZIN2 (141474167).
* Propanoyl-CoA <=> (S)-Methylmalonyl-CoA. ATP + Propanoyl-CoA + HCO3- <=> ADP + Orthophosphate + (S)-Methylmalonyl-CoA (R01859, EC 6.4.1.3). Catalysed by propionyl-CoA carboxylase alpha subunit: PCCA (141470676); propionyl-CoA carboxylase beta subunit: PCCB (141468224).
* Isocitrate <=> 2-Oxoglutarate. Isocitrate + NAD+ <=> 2-Oxoglutarate + CO2 + NADH + H+ (R00709, EC 1.1.1.41). Catalysed by isocitrate dehydrogenase (NAD+): IDH3B (141464442), IDH3A (141470065), IDH3G (141477897).
* Isocitrate <=> Oxalosuccinate. Isocitrate + NADP+ <=> Oxalosuccinate + NADPH + H+ (R01899, EC 1.1.1.42). Catalysed by isocitrate dehydrogenase: IDH1 (141463545), IDH2 (141470364).
* Oxalosuccinate <=> 2-Oxoglutarate. Oxalosuccinate <=> 2-Oxoglutarate + CO2 (R00268, EC 1.1.1.42). Catalysed by isocitrate dehydrogenase: IDH1, IDH2.
* (S)-Malate <=> Fumarate. (S)-Malate <=> Fumarate + H2O (R01082, EC 4.2.1.2). Catalysed by fumarate hydratase, class II: FH (141463755).
* D-Glucose 1-phosphate <=> alpha-D-Glucose 6-phosphate (R00959, EC 5.4.2.2). Catalysed by phosphoglucomutase: PGM1 (141467146); phosphoglucomutase / phosphopentomutase: PGM2 (141464568).
* alpha-D-Glucose 6-phosphate <=> beta-D-Glucose 6-phosphate (R02739, EC 5.3.1.9). Catalysed by glucose-6-phosphate isomerase: GPI (141471437).
* beta-D-Glucose 6-phosphate <=> D-Glucono-1,5-lactone 6-phosphate. beta-D-Glucose 6-phosphate + NADP+ <=> D-Glucono-1,5-lactone 6-phosphate + NADPH + H+ (R02736, EC 1.1.1.363, 1.1.1.49). Catalysed by hexose-6-phosphate dehydrogenase: H6PD (141474046).
* D-Glucono-1,5-lactone 6-phosphate <=> 6-Phospho-D-gluconate. D-Glucono-1,5-lactone 6-phosphate + H2O <=> 6-Phospho-D-gluconate (R02035, EC 3.1.1.31). Catalysed by hexose-6-phosphate dehydrogenase: H6PD.
* 6-Phospho-D-gluconate <=> D-Ribulose 5-phosphate. 6-Phospho-D-gluconate + NADP+ <=> D-Ribulose 5-phosphate + CO2 + NADPH + H+ (R01528, EC 1.1.1.44). Catalysed by 6-phosphogluconate dehydrogenase: PGD (141473822).
* 6-Phospho-D-gluconate <=> D-Ribulose 5-phosphate. 6-Phospho-D-gluconate + NAD+ <=> D-Ribulose 5-phosphate + CO2 + NADH + H+ (R10221, EC 1.1.1.343). Catalysed by 6-phosphogluconate dehydrogenase: PGD.
* alpha-D-Glucose 6-phosphate <=> beta-D-Fructose 6-phosphate (R02740, EC 5.3.1.9). Catalysed by glucose-6-phosphate isomerase: GPI.
* alpha-D-Glucose 6-phosphate <=> D-Fructose 6-phosphate (R13199, EC 5.3.1.9). Catalysed by glucose-6-phosphate isomerase: GPI.
* D-Glucose 1-phosphate <=> D-Glucose 6-phosphate (R08639, EC 5.4.2.2). Catalysed by phosphoglucomutase: PGM1.
* D-Glucose 6-phosphate <=> D-Glucose. ATP + D-Glucose <=> ADP + D-Glucose 6-phosphate (R00299, EC 2.7.1.1, 2.7.1.2). Catalysed by hexokinase: HK1 (141469190), 141469314, HK3 (141470195), HK2 (141475778); glucokinase: GCK (141475786).
* D-Gluconic acid <=> 6-Phospho-D-gluconate. ATP + D-Gluconic acid <=> ADP + 6-Phospho-D-gluconate (R01737, EC 2.7.1.12). Catalysed by gluconokinase: IDNK (141477477).
* D-Glucose 6-phosphate <=> D-Glucose. D-Glucose 6-phosphate + H2O <=> D-Glucose + Orthophosphate (R00303, EC 3.1.3.9). Catalysed by glucose-6-phosphatase: G6PC2 (141463164), G6PC1 (141474755), G6PC3 (141474827).
* D-Glucose 6-phosphate <=> D-Fructose 6-phosphate (R00771, EC 5.3.1.9). Catalysed by glucose-6-phosphate isomerase: GPI.
* D-Glucose 6-phosphate <=> 1D-myo-Inositol 3-phosphate (R07324, EC 5.5.1.4). Catalysed by myo-inositol-1-phosphate synthase: ISYNA1 (141478231).
* 1D-myo-Inositol 3-phosphate <=> myo-Inositol. 1D-myo-Inositol 3-phosphate + H2O <=> myo-Inositol + Orthophosphate (R01187, EC 3.1.3.25). Catalysed by myo-inositol-1(or 4)-monophosphatase: IMPA1 (141462846), IMPA2 (141463882).
* Starch <=> D-Glucose 1-phosphate. Starch + Orthophosphate <=> Amylose + D-Glucose 1-phosphate (R02111, EC 2.4.1.1). Catalysed by glycogen phosphorylase: PYGL (141465157), PYGB (141479419); glycogen debranching enzyme: AGL (141467579).
* Succinate <=> Succinyl-CoA. GTP + Succinate + CoA <=> GDP + Orthophosphate + Succinyl-CoA (R00432, EC 6.2.1.4). Catalysed by succinyl-CoA synthetase alpha subunit: SUCLG1 (141465104); succinyl-CoA synthetase beta subunit: SUCLG2 (141467105), SUCLA2 (141473223).
* Succinate <=> Succinyl-CoA. ITP + Succinate + CoA <=> IDP + Orthophosphate + Succinyl-CoA (R00727, EC 6.2.1.4). Catalysed by succinyl-CoA synthetase alpha subunit: SUCLG1; succinyl-CoA synthetase beta subunit: SUCLG2, SUCLA2.
* Succinate <=> Fumarate. Quinone + Succinate <=> Hydroquinone + Fumarate (R02164, EC 1.3.5.1). Catalysed by succinate dehydrogenase (ubiquinone) flavoprotein subunit: SDHA (141464183); succinate dehydrogenase (ubiquinone) iron-sulfur subunit: SDHB (141473908).
* L-Threonine <=> 2-Oxobutanoate. L-Threonine <=> 2-Oxobutanoate + Ammonia (R00996, EC 4.3.1.19). Catalysed by threonine dehydratase: 141469111; L-serine/L-threonine ammonia-lyase: SDSL.
* Aminofructose 6-phosphate <=> Iminoerythrose 4-phosphate. Aminofructose 6-phosphate + D-Ribose 5-phosphate <=> Iminoerythrose 4-phosphate + Sedoheptulose 7-phosphate (R06590, EC 2.2.1.1). Catalysed by transketolase: TKT.
* AMP <=> ADP. ADP + H2O <=> AMP + Orthophosphate (R00122, EC 3.6.1.5). Catalysed by apyrase: ENTPD3, 141473517, ENTPD8, 141473528.
* AMP <=> ADP. ATP + AMP <=> 2 ADP (R00127, EC 2.7.4.3). Catalysed by adenylate kinase: AK6 (141477378).
* AMP <=> IMP. AMP + H2O <=> IMP + Ammonia (R00181, EC 3.5.4.6). Catalysed by AMP deaminase: AMPD3 (141466248), AMPD1 (141475020), AMPD2 (141475060).
* IMP <=> 1-(5'-Phosphoribosyl)-5-formamido-4-imidazolecarboxamide. IMP + H2O <=> 1-(5'-Phosphoribosyl)-5-formamido-4-imidazolecarboxamide (R01127, EC 3.5.4.10). Catalysed by phosphoribosylaminoimidazolecarboxamide formyltransferase / IMP cyclohydrolase: ATIC (141462827).
* Xanthosine 5'-phosphate <=> Xanthine. Xanthosine 5'-phosphate + Diphosphate <=> Xanthine + 5-Phospho-alpha-D-ribose 1-diphosphate (R02142, EC 2.4.2.8). Catalysed by hypoxanthine phosphoribosyltransferase: HPRT1 (141464306), 141471380.
* Xanthosine 5'-phosphate <=> Xanthosine. Xanthosine 5'-phosphate + H2O <=> Xanthosine + Orthophosphate (R02719, EC 3.1.3.5). Catalysed by 5'-nucleotidase: 141465740, NT5C1B (141468180), NT5M (141471889), NT5C2 (141472070), NT5C (141472867), NT5C1A (141474140), 141475656; 5'-nucleotidase: NT5E (141466592).
* AMP <=> ADP. Nucleoside triphosphate + AMP <=> NDP + ADP (R00333, EC 2.7.4.10). Catalysed by nucleoside-triphosphate--adenylate kinase: AK3 (141477233).
* L-Asparagine <=> L-Aspartate. L-Asparagine + H2O <=> L-Aspartate + Ammonia (R00485, EC 3.5.1.1). Catalysed by L-asparaginase / beta-aspartyl-peptidase: ASRGL1 (141466761).
* L-Asparagine <=> L-Aspartate. ATP + L-Aspartate + L-Glutamine + H2O <=> AMP + Diphosphate + L-Asparagine + L-Glutamate (R00578, EC 6.3.5.4). Catalysed by asparagine synthase (glutamine-hydrolysing): ASNS (141466709).
* N-Acetylornithine <=> L-Ornithine. N-Acetylornithine + H2O <=> Acetate + L-Ornithine (R00669, EC 3.5.1.14). Catalysed by aminoacylase: ACY1 (141467079).
* (S)-Lactate <=> Pyruvate. (S)-Lactate + NAD+ <=> Pyruvate + NADH + H+ (R00703, EC 1.1.1.27). Catalysed by L-lactate dehydrogenase: 141465558.
* Ethanol <=> Acetaldehyde. Ethanol + NADP+ <=> Acetaldehyde + NADPH + H+ (R00746, EC 1.1.1.2). Catalysed by alcohol dehydrogenase (NADP+): AKR1A1 (141467928).
* Ethanol <=> Acetaldehyde. Ethanol + NAD+ <=> Acetaldehyde + NADH + H+ (R00754, EC 1.1.1.1). Catalysed by S-(hydroxymethyl)glutathione dehydrogenase / alcohol dehydrogenase: 141464876.
* 5-Phosphoribosylamine <=> 5-Phospho-alpha-D-ribose 1-diphosphate. 5-Phosphoribosylamine + Diphosphate + L-Glutamate <=> L-Glutamine + 5-Phospho-alpha-D-ribose 1-diphosphate + H2O (R01072, EC 2.4.2.14). Catalysed by amidophosphoribosyltransferase: PPAT (141469053).
* L-Leucine <=> 4-Methyl-2-oxopentanoate. L-Leucine + 2-Oxoglutarate <=> 4-Methyl-2-oxopentanoate + L-Glutamate (R01090, EC 2.6.1.42). Catalysed by branched-chain amino acid aminotransferase: BCAT1.
* Butanoyl-CoA <=> Crotonoyl-CoA. Butanoyl-CoA + FAD <=> FADH2 + Crotonoyl-CoA (R01175, EC 1.3.3.6, 1.3.8.1). Catalysed by acyl-CoA oxidase: ACOX3, ACOX1; butyryl-CoA dehydrogenase: ACADS (141472362); short-chain 2-methylacyl-CoA dehydrogenase: ACADSB (141472249).
* alpha-D-Glucose <=> beta-D-Glucose (R01602, EC 5.1.3.3). Catalysed by aldose 1-epimerase: GALM (141466720).
* beta-D-Glucose <=> beta-D-Glucose 6-phosphate. ATP + beta-D-Glucose <=> ADP + beta-D-Glucose 6-phosphate (R01600, EC 2.7.1.1, 2.7.1.2). Catalysed by hexokinase: HK1, 141469314, HK3, HK2; glucokinase: GCK.
* beta-D-Glucose <=> beta-D-Glucose 6-phosphate. beta-D-Glucose + ADP <=> beta-D-Glucose 6-phosphate + AMP (R09086, EC 2.7.1.147). Catalysed by ADP-dependent glucokinase: ADPGK (141470202).
* alpha-D-Glucose <=> alpha-D-Glucose 6-phosphate. ATP + alpha-D-Glucose <=> ADP + alpha-D-Glucose 6-phosphate (R01786, EC 2.7.1.1, 2.7.1.2). Catalysed by hexokinase: HK1, 141469314, HK3, HK2; glucokinase: GCK.
* (S)-3-Hydroxybutanoyl-CoA <=> Acetoacetyl-CoA. (S)-3-Hydroxybutanoyl-CoA + NAD+ <=> Acetoacetyl-CoA + NADH + H+ (R01975, EC 1.1.1.35). Catalysed by 3-hydroxyacyl-CoA dehydrogenase: HADH (141464494); enoyl-CoA hydratase / 3-hydroxyacyl-CoA dehydrogenase / 3,2-trans-enoyl-CoA isomerase: EHHADH (141468362).
* 2-Hexaprenyl-3-methyl-5-hydroxy-6-methoxy-1,4-benzoquinone <=> Ubiquinone-6. 2-Hexaprenyl-3-methyl-5-hydroxy-6-methoxy-1,4-benzoquinone + S-Adenosyl-L-methionine <=> Ubiquinone-6 + S-Adenosyl-L-homocysteine (R02175, EC 2.1.1.64). Catalysed by polyprenyldihydroxybenzoate methyltransferase / 3-demethylubiquinol 3-O-methyltransferase: COQ3.
* Bilirubin <=> Bilirubin beta-diglucuronide. 2 UDP-glucuronate + Bilirubin <=> 2 UDP + Bilirubin beta-diglucuronide (R02389, EC 2.4.1.17). Catalysed by glucuronosyltransferase: 141464319.
* Bilirubin beta-diglucuronide <=> D-Urobilinogen. Bilirubin beta-diglucuronide + 2 H2O + 3 Reduced acceptor <=> D-Urobilinogen + 2 D-Glucuronate + 3 Acceptor (R04979, EC 3.2.1.31). Catalysed by beta-glucuronidase: GUSB (141473286).
* Bilirubin <=> Biliverdin. Bilirubin + NAD+ <=> Biliverdin + NADH + H+ (R02391, EC 1.3.1.24). Catalysed by biliverdin reductase: BLVRA (141464016).
* Bilirubin <=> Biliverdin. Bilirubin + NADP+ <=> Biliverdin + NADPH + H+ (R02393, EC 1.3.1.24). Catalysed by biliverdin reductase: BLVRA.
* Long-chain acyl-CoA <=> Long-chain fatty acid. Long-chain acyl-CoA + H2O <=> Long-chain fatty acid + CoA (R09450, EC 3.1.2.2). Catalysed by acyl-coenzyme A thioesterase THEM4: 141476028; acyl-coenzyme A thioesterase 7: ACOT7 (141473922).
* Long-chain acyl-CoA <=> Long-chain alcohol. Long-chain acyl-CoA + 2 NADPH + 2 H+ <=> Long-chain alcohol + 2 NADP+ + CoA (R10104, EC 1.2.1.84). Catalysed by alcohol-forming fatty acyl-CoA reductase: FAR2 (141465398), FAR1 (141466207).
* (S)-3-Hydroxybutanoyl-CoA <=> Crotonoyl-CoA. (S)-3-Hydroxybutanoyl-CoA <=> Crotonoyl-CoA + H2O (R03026, EC 4.2.1.17). Catalysed by enoyl-CoA hydratase: ECHS1 (141469275); enoyl-CoA hydratase / 3-hydroxyacyl-CoA dehydrogenase / 3,2-trans-enoyl-CoA isomerase: EHHADH; enoyl-CoA hydratase / long-chain 3-hydroxyacyl-CoA dehydrogenase: HADHA (141468793).
* (S)-2-Methylbutanoyl-CoA <=> 2-Methylbut-2-enoyl-CoA. (S)-2-Methylbutanoyl-CoA + Acceptor <=> 2-Methylbut-2-enoyl-CoA + Reduced acceptor (R03172, EC 1.3.8.1, 1.3.8.5). Catalysed by butyryl-CoA dehydrogenase: ACADS; short-chain 2-methylacyl-CoA dehydrogenase: ACADSB.
* Links (S)-2-Methylbutanoyl-CoA and CoA. (S)-2-Methylbutanoyl-CoA + Enzyme N6-(dihydrolipoyl)lysine <=> CoA + [Dihydrolipoyllysine-residue (2-methylpropanoyl)transferase] S-(2-methylbutanoyl)dihydrolipoyllysine (R03174, EC 2.3.1.168). Catalysed by 2-oxoisovalerate dehydrogenase E2 component (dihydrolipoyl transacylase): DBT (141466977).
* Lathosterol <=> 5alpha-Cholest-8-en-3beta-ol (R03353, EC 5.3.3.5). Catalysed by cholestenol Delta-isomerase: 141477900.
* 5-Phosphoribosylamine <=> 5'-Phosphoribosylglycinamide. ATP + 5-Phosphoribosylamine + Glycine <=> ADP + Orthophosphate + 5'-Phosphoribosylglycinamide (R04144, EC 6.3.4.13). Catalysed by phosphoribosylamine--glycine ligase / phosphoribosylglycinamide formyltransferase / phosphoribosylformylglycinamidine cyclo-ligase: GART (141462892), 141478870.
* 5'-Phosphoribosylglycinamide <=> 5'-Phosphoribosyl-N-formylglycinamide. 10-Formyltetrahydrofolate + 5'-Phosphoribosylglycinamide <=> Tetrahydrofolate + 5'-Phosphoribosyl-N-formylglycinamide (R04325, EC 2.1.2.2). Catalysed by phosphoribosylamine--glycine ligase / phosphoribosylglycinamide formyltransferase / phosphoribosylformylglycinamidine cyclo-ligase: GART, 141478870.
* 2-(Formamido)-N1-(5'-phosphoribosyl)acetamidine <=> Aminoimidazole ribotide. ATP + 2-(Formamido)-N1-(5'-phosphoribosyl)acetamidine <=> ADP + Orthophosphate + Aminoimidazole ribotide (R04208, EC 6.3.3.1). Catalysed by phosphoribosylamine--glycine ligase / phosphoribosylglycinamide formyltransferase / phosphoribosylformylglycinamidine cyclo-ligase: GART, 141478870.
* 1-(5-Phospho-D-ribosyl)-5-amino-4-imidazolecarboxylate <=> Aminoimidazole ribotide. 1-(5-Phospho-D-ribosyl)-5-amino-4-imidazolecarboxylate <=> Aminoimidazole ribotide + CO2 (R04209, EC 4.1.1.21). Catalysed by phosphoribosylaminoimidazole carboxylase / phosphoribosylaminoimidazole-succinocarboxamide synthase: 141469054.
* 1-(5-Phospho-D-ribosyl)-5-amino-4-imidazolecarboxylate <=> 1-(5'-Phosphoribosyl)-5-amino-4-(N-succinocarboxamide)-imidazole. ATP + 1-(5-Phospho-D-ribosyl)-5-amino-4-imidazolecarboxylate + L-Aspartate <=> ADP + Orthophosphate + 1-(5'-Phosphoribosyl)-5-amino-4-(N-succinocarboxamide)-imidazole (R04591, EC 6.3.2.6). Catalysed by phosphoribosylaminoimidazole carboxylase / phosphoribosylaminoimidazole-succinocarboxamide synthase: 141469054.
* 1-(5'-Phosphoribosyl)-5-amino-4-(N-succinocarboxamide)-imidazole <=> 1-(5'-Phosphoribosyl)-5-amino-4-imidazolecarboxamide. 1-(5'-Phosphoribosyl)-5-amino-4-(N-succinocarboxamide)-imidazole <=> Fumarate + 1-(5'-Phosphoribosyl)-5-amino-4-imidazolecarboxamide (R04559, EC 4.3.2.2). Catalysed by adenylosuccinate lyase: ADSL (141474916).
* 1-(5'-Phosphoribosyl)-5-amino-4-imidazolecarboxamide <=> 1-(5'-Phosphoribosyl)-5-formamido-4-imidazolecarboxamide. 10-Formyltetrahydrofolate + 1-(5'-Phosphoribosyl)-5-amino-4-imidazolecarboxamide <=> Tetrahydrofolate + 1-(5'-Phosphoribosyl)-5-formamido-4-imidazolecarboxamide (R04560, EC 2.1.2.3). Catalysed by phosphoribosylaminoimidazolecarboxamide formyltransferase / IMP cyclohydrolase: ATIC.
* (2S,3S)-3-Hydroxy-2-methylbutanoyl-CoA <=> 2-Methylacetoacetyl-CoA. (2S,3S)-3-Hydroxy-2-methylbutanoyl-CoA + NAD+ <=> 2-Methylacetoacetyl-CoA + NADH + H+ (R04203, EC 1.1.1.35). Catalysed by 3-hydroxyacyl-CoA dehydrogenase: HADH; enoyl-CoA hydratase / 3-hydroxyacyl-CoA dehydrogenase / 3,2-trans-enoyl-CoA isomerase: EHHADH.
* (2S,3S)-3-Hydroxy-2-methylbutanoyl-CoA <=> 2-Methylbut-2-enoyl-CoA. (2S,3S)-3-Hydroxy-2-methylbutanoyl-CoA <=> 2-Methylbut-2-enoyl-CoA + H2O (R04204, EC 4.2.1.17). Catalysed by enoyl-CoA hydratase: ECHS1; enoyl-CoA hydratase / 3-hydroxyacyl-CoA dehydrogenase / 3,2-trans-enoyl-CoA isomerase: EHHADH; enoyl-CoA hydratase / long-chain 3-hydroxyacyl-CoA dehydrogenase: HADHA.
* Lathosterol <=> 7-Dehydrocholesterol. Lathosterol + 2 Ferrocytochrome b5 + Oxygen + 2 H+ <=> 7-Dehydrocholesterol + 2 Ferricytochrome b5 + 2 H2O (R07215, EC 1.14.19.20). Catalysed by Delta7-sterol 5-desaturase: SC5D.
* 1,7-Dimethylxanthine <=> 1,7-Dimethyluric acid. 1,7-Dimethylxanthine + Oxygen + H2O <=> 1,7-Dimethyluric acid + Hydrogen peroxide (R07977, EC 1.17.3.2). Catalysed by xanthine dehydrogenase/oxidase: XDH (141462530).
* alpha-D-Glucose <=> alpha-D-Glucose 6-phosphate. alpha-D-Glucose + ADP <=> alpha-D-Glucose 6-phosphate + AMP (R09085, EC 2.7.1.147). Catalysed by ADP-dependent glucokinase: ADPGK.
* Very-long-chain (3R)-3-hydroxyacyl-CoA <=> Very-long-chain 3-oxoacyl-CoA. Very-long-chain (3R)-3-hydroxyacyl-CoA + NADP+ <=> Very-long-chain 3-oxoacyl-CoA + NADPH + H+ (R10826, EC 1.1.1.330). Catalysed by 17beta-estradiol 17-dehydrogenase / very-long-chain 3-oxoacyl-CoA reductase: HSD17B12 (141465930).
* Very-long-chain (3R)-3-hydroxyacyl-CoA <=> Very-long-chain trans-2,3-dehydroacyl-CoA. Very-long-chain (3R)-3-hydroxyacyl-CoA <=> Very-long-chain trans-2,3-dehydroacyl-CoA + H2O (R10827, EC 4.2.1.134). Catalysed by very-long-chain (3R)-3-hydroxyacyl-CoA dehydratase: HACD2 (141463330), HACD3 (141470452), HACD1 (141471288), HACD4 (141477311).
* Very-long-chain trans-2,3-dehydroacyl-CoA <=> Very-long-chain acyl-CoA. Very-long-chain acyl-CoA + NADP+ <=> Very-long-chain trans-2,3-dehydroacyl-CoA + NADPH + H+ (R10828, EC 1.3.1.93). Catalysed by very-long-chain enoyl-CoA reductase: 141467165, TECR (141478218).
* UDP-glucose <=> D-Glucose 1-phosphate. UDP-glucose + H2O <=> UMP + D-Glucose 1-phosphate (R00287, EC 3.6.1.9). Catalysed by ectonucleotide pyrophosphatase/phosphodiesterase family member 1/3: ENPP1 (141462564), ENPP3 (141462576).
* UDP-glucose <=> D-Glucose 1-phosphate. UTP + D-Glucose 1-phosphate <=> Diphosphate + UDP-glucose (R00289, EC 2.7.7.9). Catalysed by UTP--glucose-1-phosphate uridylyltransferase: UGP2 (141466725).
* UDP-glucose <=> Amylose. UDP-glucose + Amylose <=> UDP + Amylose (R00292, EC 2.4.1.11). Catalysed by glycogen synthase: GYS2 (141477010).
* D-Fructose <=> D-Fructose 6-phosphate. ATP + D-Fructose <=> ADP + D-Fructose 6-phosphate (R00760, EC 2.7.1.1). Catalysed by hexokinase: HK1, 141469314, HK3, HK2.
* Sucrose <=> D-Fructose. Sucrose + H2O <=> D-Fructose + D-Glucose (R00801, EC 3.2.1.20). Catalysed by lysosomal alpha-glucosidase: 141471763, GAA (141472844); neutral alpha-glucosidase C: GANC (141465500).
* (S)-3-Methyl-2-oxopentanoic acid + Enzyme N6-(lipoyl)lysine <=> [Dihydrolipoyllysine-residue (2-methylpropanoyl)transferase] S-(2-methylbutanoyl)dihydrolipoyllysine + CO2 (R04225, EC 1.2.4.4). Catalysed by 2-oxoisovalerate dehydrogenase E1 component subunit beta: BCKDHB (141466404).
* Episterol + 2 Ferrocytochrome b5 + Oxygen + 2 H+ <=> 5,7,24(28)-Ergostatrienol + 2 Ferricytochrome b5 + 2 H2O (R07505). Catalysed by Delta7-sterol 5-desaturase: SC5D.
* Enzyme N6-(dihydrolipoyl)lysine + NAD+ <=> Enzyme N6-(lipoyl)lysine + NADH + H+ (R07618, EC 1.8.1.4). Catalysed by dihydrolipoyl dehydrogenase: DLD.

Other genes on the map
* BPNT2 (141463850): Golgi-resident PAP phosphatase [K15759; EC 3.1.3.7]

Modules complete in this genome
* C10-C20 isoprenoid biosynthesis, non-plant eukaryotes (M00367)
* C5 isoprenoid biosynthesis, mevalonate pathway (M00095)
